B_animalis_subsp_lactis_BL_04 (behzadk/ParaGEM): genome-scale metabolic model of an organism or community that the file does not name
File B_animalis_subsp_lactis_BL_04.xml in the GitHub repository behzadk/ParaGEM.

The model has 904 reactions, 713 metabolites and 392 genes. Metabolites by compartment: cytosol 506, extracellular space 113, periplasm 94.
The model file names no subsystems; reactions are grouped by the subsystem or pathway that their identifiers have in BiGG, VMH, KEGG or MetaCyc, so a group may be only a fragment of its pathway.

Subsystems (reactions, genes):
- Exchange and demand reactions: 114, 0
- Transport, Inner Membrane: 61, 24
- Transport: 57, 38
- Nucleotide Salvage Pathway: 53, 28
- Cofactor and Prosthetic Group Biosynthesis: 51, 32
- Alternate Carbon Metabolism: 48, 39
- Cell Envelope Biosynthesis: 44, 22
- Glycerophospholipid metabolism: 32, 6
- Transport, Outer Membrane Porin: 31, 1
- Transport, extracellular: 27, 12
- Inorganic Ion Transport and Metabolism: 25, 8
- Purine and Pyrimidine Biosynthesis: 23, 24
- Methionine Metabolism: 20, 16
- Glycolysis / Gluconeogenesis: 20, 24
- Tyrosine, Tryptophan, and Phenylalanine Metabolism: 19, 22
- Arginine and proline metabolism: 15, 12
- Valine, leucine, and isoleucine metabolism: 15, 10
- Histidine metabolism: 13, 9
- Threonine and Lysine Metabolism: 12, 14
- Reactions with no subsystem: 11, 6
- Folate Metabolism: 11, 4
- Lipids: 10, 0
- Cysteine Metabolism: 9, 8
- Membrane Lipid Metabolism: 8, 1
- Citric Acid Cycle: 8, 8
- Pentose phosphate pathway: 8, 7
- Cell wall: 8, 0
- Transport, Outer Membrane: 7, 0
- Pyruvate metabolism: 6, 6
- Glycine and Serine Metabolism: 6, 8
- Fatty acid synthesis: 6, 0
- Alanine and Aspartate Metabolism: 5, 10
- Polyprenyl Metabolism: 5, 2
- NAD Metabolism: 5, 4
- Carbohydrates and related molecules: 4, 3
- Fatty Acid Metabolism: 4, 0
- Galactose metabolism: 4, 2
- Xylan Metabolism: 4, 2
- Vitamins and Cofactor Biosynthesis: 4, 2
- Sulfur metabolism: 4, 0
- Butanoate metabolism: 3, 2
- Murein Recycling: 3, 0
- Oxidative Phosphorylation: 3, 7
- Pyrimidine metabolism: 3, 1
- Murein Biosynthesis: 3, 4
- Amino acids and related molecules: 3, 2
- Anaplerotic Reactions: 3, 3
- Nucleotide Metabolism: 2, 2
- Nucleotides: 2, 1
- Methylglyoxal Metabolism: 2, 5
- Starch and sucrose metabolism: 2, 4
- Aromatic Compound degradation: 2, 0
- Fatty Acid Degradation: 2, 0
- Fatty acid activation: 2, 2
- Energy Metabolism: 2, 1
- Glucan Metabolism: 2, 2
- Glutamate metabolism: 2, 3
- Nitrogen metabolism: 2, 1
- Glycine, serine, alanine, and threonine metabolism: 2, 2
- Biomass and maintenance functions: 2, 2
- Amino Acid Metabolism: 2, 4
- TCA cycle: 2, 2
- Gluconeogenesis: 2, 0
- Respiration: 2, 2
- Aminosugars metabolism: 1, 1
- Coenzymes and prosthetic groups: 1, 0
- Purine metabolism (De novo): 1, 2
- Glycerolipid metabolism: 1, 2
- Redox Metabolism: 1, 1
- ARG transport: 1, 1
- Cellulose Metabolism: 1, 1
- Transport, ABC system: 1, 0
- Alternate Carbon and Nitrogen source, Amines and Polyamines Metabolism: 1, 0
- UTP/CTP de novo Synthesis: 1, 1
- Respiratory chain: 1, 0
- Phosphate and sulfur: 1, 0
- Membrane bioenergetics: 1, 1
- Teichoic acid biosynthesis: 1, 0
- Putative Transporters: 1, 1
- Glyoxylate Metabolism: 1, 0
- Purine metabolism: 1, 1
- Tyrosine metabolism: 1, 1
- Laminarine Metabolism: 1, 2
- Inositol phosphate metabolism: 1, 1
- Nicotinate and nicotinamide metabolism: 1, 1
- Valine, leucine and isoleucine degradation: 1, 0
- CoA Biosynthesis: 1, 0
- Nucleotides and nucleic acids: 1, 1
- Starch metabolism: 1, 1
- Raffinose Metabolism: 1, 1
- Alternate Carbon source: 1, 1
- Alanine, aspartate and glutamate metabolism: 1, 0
- FUM transport: 1, 0
- Cofactor and Prosthetic Group Metabolism: 1, 3
- Thiamine metabolism: 1, 1
- Tryptophan metabolism: 1, 2

Biomass reaction Biomass reaction: 0.0002165 10-Formyltetrahydrofolate + 0.498716 L-Alanine + 0.0002165 S-Adenosyl-L-methionine + 0.28717 L-Arginine + 0.234029 L-Asparagine + 0.234029 L-Aspartate + 52.5472 ATP + 0.00505328 Calcium + 0.00505328 Chloride + 0.00055921 Coenzyme A + 9.70851e-05 Co2+ + 0.129616 CTP + 0.000688333 Cu2+ + 0.0889105 L-Cysteine + 0.0254033 DATP + 0.0262295 DCTP + 0.0262295 DGTP + 0.0254033 DTTP + 0.0002165 Flavin adenine dinucleotide oxidized + 0.00651927 Fe2+ + 0.00758041 Fe3+ + 0.255489 L-Glutamine + 0.255489 L-Glutamate + 0.59478 Glycine + 0.000970851 Glycerol teichoic acid n45 unlinked unsubstituted + 0.000970851 Glycerol teichoic acid n45 unlinked D ala substituted + 0.000970851 Glycerol teichoic acid n45 unlinked glucose substituted + 0.208826 GTP + 47.1848 H2O + 0.0919765 L-Histidine + 0.28206 L-Isoleucine + 0.189503 Potassium + 0.437399 L-Leucine + 4.85426e-05 Lipoteichoic acid n24 linked glucose substituted + 4.85426e-05 Lipoteichoic acid n24 linked N acetyl D glucosamine + 4.85426e-05 Lipoteichoic acid n24 linked D alanine substituted + 4.85426e-05 Lipoteichoic acid n24 linked unsubstituted + 0.333158 L-Lysine + 0.149206 L-Methionine + 0.00842213 Magnesium + 0.0002165 5,10-Methylenetetrahydrofolate + 0.000670858 Mn2+ + 9.70851e-05 Menaquinol 8 + 0.00177763 Nicotinamide adenine dinucleotide + 0.00043397 Nicotinamide adenine dinucleotide phosphate + 0.00970851 Peptidoglycan subunit of Bacillus subtilis + 0.179865 L-Phenylalanine + 0.214611 L-Proline + 0.0002165 Pyridoxal 5'-phosphate + 0.0002165 Riboflavin + 0.209502 L-Serine + 0.00421155 Sulfate + 0.0002165 5,6,7,8-Tetrahydrofolate + 0.0002165 Thiamine diphosphate + 0.246292 L-Threonine + 0.0551861 L-Tryptophan + 0.133876 L-Tyrosine + 0.139904 UTP + 0.410827 L-Valine + 0.00033106 Zinc => 52.3774 ADP + 52.3774 H+ + 52.3732 Phosphate + 0.751345 Diphosphate